Pathway: Pentose and glucuronate interconversions - Acinetobacter baumannii SDF
KEGG pathway abm00040
Organism: Acinetobacter baumannii SDF (Prokaryotes > Bacteria > other Gammaproteobacteria > Acinetobacter)
The steps and any description are KEGG's general ones. This genome's genes are matched to them by orthology.
Class: Metabolism > Carbohydrate metabolism

Reactions
- UDP-glucose <=> UDP-glucuronate. UDP-glucose + H2O + 2 NAD+ <=> UDP-glucuronate + 2 NADH + 2 H+ (R00286, EC 1.1.1.22). Catalysed by UDPglucose 6-dehydrogenase: ABSDF0080.
- D-Glucose 1-phosphate => UDP-glucose. UTP + D-Glucose 1-phosphate <=> Diphosphate + UDP-glucose (R00289, EC 2.7.7.9). Catalysed by UTP--glucose-1-phosphate uridylyltransferase: galU (ABSDF0079).
- 2,5-Dioxopentanoate => 2-Oxoglutarate. 2,5-Dioxopentanoate + NADP+ + H2O <=> 2-Oxoglutarate + NADPH + H+ (R00264, EC 1.2.1.26). Catalysed by 2,5-dioxopentanoate dehydrogenase: ABSDF1409.
- D-Ribulose 5-phosphate <=> D-Xylulose 5-phosphate (R01529, EC 5.1.3.1). Catalysed by ribulose-phosphate 3-epimerase: rpe (ABSDF2817).
